Glucosinolate biosynthesis in Bordetella bronchiseptica (strain MO149)
Subsystem of Path2Models BMID000000142298, a genome-scale metabolic model of Bordetella bronchiseptica (strain MO149). It holds 3 reactions and 2 genes.
The model assigns no subsystems; reactions are grouped by the KEGG pathway of their KEGG reaction, so a group may be only a fragment of its pathway. Arrows are two-way because the pipeline did not curate directions.

1. L-Valine:2-oxoglutarate aminotransferase (MNXR32586_i), EC 2.6.1.42, 2.6.1.6
   3-methyl-2-oxobutanoate + L-glutamate <=> L-valine zwitterion + 2-oxoglutarate  (intracellular)
   Genes: BN115_3464 or BN115_3675

2. L-Isoleucine:2-oxoglutarate aminotransferase (MNXR31743_i), EC 2.6.1.42, 2.6.1.67
   2-oxoglutarate + L-isoleucine zwitterion <=> (S)-3-methyl-2-oxovalerate + L-glutamate  (intracellular)
   Genes: BN115_3464 or BN115_3675

3. L-Leucine:2-oxoglutarate aminotransferase (MNXR31792_i), EC 2.6.1.42, 2.6.1.6, 2.6.1.67
   4-methyl-2-oxopentanoate + L-glutamate <=> L-leucine zwitterion + 2-oxoglutarate  (intracellular)
   Genes: BN115_3464 or BN115_3675

Genes: BN115_3464, BN115_3675